Pathway: Glycolysis / Gluconeogenesis - Sinorhizobium fredii NGR234
KEGG pathway rhi00010
Organism: Sinorhizobium fredii NGR234 (Prokaryotes > Bacteria > Alphaproteobacteria > Sinorhizobium)
Derived from the reference map by orthology, which does not show that the pathway is active here.
Class: Metabolism > Carbohydrate metabolism

Glycolysis is the process of converting glucose into pyruvate and generating small amounts of ATP (energy) and NADH (reducing power). It is a central pathway that produces important precursor metabolites: six-carbon compounds of glucose-6P and fructose-6P and three-carbon compounds of glycerone-P, glyceraldehyde-3P, glycerate-3P, phosphoenolpyruvate, and pyruvate. Acetyl-CoA, another important precursor metabolite, is produced by oxidative decarboxylation of pyruvate. When the enzyme genes of this pathway are examined in completely sequenced genomes, the reaction steps of three-carbon compounds from glycerone-P to pyruvate form a conserved core module, which is found in almost all organisms and which sometimes contains operon structures in bacterial genomes. Gluconeogenesis is a synthesis pathway of glucose from noncarbohydrate precursors. It is essentially a reversal of glycolysis with minor variations of alternative paths.

## Gluconeogenesis, oxaloacetate => fructose-6P (module M00003, complete in this genome)
(1) Oxaloacetate => Phosphoenolpyruvate. ATP + Oxaloacetate <=> ADP + Phosphoenolpyruvate + CO2 (R00341, EC 4.1.1.49). Catalysed by phosphoenolpyruvate carboxykinase (ATP): pckA (NGR_c33940).
(2) Phosphoenolpyruvate <=> 2-Phospho-D-glycerate. 2-Phospho-D-glycerate <=> Phosphoenolpyruvate + H2O (R00658, EC 4.2.1.11). Catalysed by enolase 1/2/3: NGR_c12800.
(3) 2-Phospho-D-glycerate <=> 3-Phospho-D-glycerate (R01518, EC 5.4.2.11). Catalysed by 2,3-bisphosphoglycerate-dependent phosphoglycerate mutase: gpmA (NGR_c34890).
(4) 3-Phospho-D-glycerate <=> 3-Phospho-D-glyceroyl phosphate. ATP + 3-Phospho-D-glycerate <=> ADP + 3-Phospho-D-glyceroyl phosphate (R01512, EC 2.7.2.3). Catalysed by phosphoglycerate kinase: NGR_c28090.
(5) 3-Phospho-D-glyceroyl phosphate <=> D-Glyceraldehyde 3-phosphate. D-Glyceraldehyde 3-phosphate + Orthophosphate + NAD+ <=> 3-Phospho-D-glyceroyl phosphate + NADH + H+ (R01061, EC 1.2.1.12). Catalysed by glyceraldehyde 3-phosphate dehydrogenase (phosphorylating): NGR_c28070.
(6) D-Glyceraldehyde 3-phosphate <=> Glycerone phosphate (R01015, EC 5.3.1.1). Catalysed by triosephosphate isomerase (TIM): NGR_c12760.
(7) Glycerone phosphate + D-Glyceraldehyde 3-phosphate <=> D-Fructose 1,6-bisphosphate. D-Fructose 1,6-bisphosphate <=> Glycerone phosphate + D-Glyceraldehyde 3-phosphate (R01068, EC 4.1.2.13). Catalysed by fructose-bisphosphate aldolase, class I: fbaB (NGR_c28100); fructose-bisphosphate aldolase, class II: cbbA2 (NGR_c06590), cbbA1 (NGR_b13730).
(8) D-Fructose 1,6-bisphosphate => D-Fructose 6-phosphate. D-Fructose 1,6-bisphosphate + H2O <=> D-Fructose 6-phosphate + Orthophosphate (R00762, EC 3.1.3.11). Catalysed by fructose-1,6-bisphosphatase I: cbbF (NGR_c06580).

## Pyruvate oxidation, pyruvate => acetyl-CoA (module M00307, complete in this genome)
(1) Pyruvate + Thiamin diphosphate => 2-(alpha-Hydroxyethyl)thiamine diphosphate. Pyruvate + Thiamin diphosphate <=> 2-(alpha-Hydroxyethyl)thiamine diphosphate + CO2 (R00014, EC 1.2.4.1). Catalysed by pyruvate dehydrogenase E1 component subunit alpha: pdhA2 (NGR_c12820); pyruvate dehydrogenase E1 component subunit beta: pdhB3 (NGR_c12830).
(2) 2-(alpha-Hydroxyethyl)thiamine diphosphate + Enzyme N6-(lipoyl)lysine <=> [Dihydrolipoyllysine-residue acetyltransferase] S-acetyldihydrolipoyllysine + Thiamin diphosphate (R03270, EC 1.2.4.1). Catalysed by pyruvate dehydrogenase E1 component subunit alpha: pdhA2; pyruvate dehydrogenase E1 component subunit beta: pdhB3.
(3) [Dihydrolipoyllysine-residue acetyltransferase] S-acetyldihydrolipoyllysine <=> Acetyl-CoA + Enzyme N6-(dihydrolipoyl)lysine. Acetyl-CoA + Enzyme N6-(dihydrolipoyl)lysine <=> CoA + [Dihydrolipoyllysine-residue acetyltransferase] S-acetyldihydrolipoyllysine (R02569, EC 2.3.1.12). Catalysed by pyruvate dehydrogenase E2 component (dihydrolipoyllysine-residue acetyltransferase): NGR_c12850, pdhB1 (NGR_b19380), acoC1 (NGR_b19710), acoC2 (NGR_b19880).
Alternative to steps 1-3: Pyruvate => Acetyl-CoA. Pyruvate + CoA + NAD+ <=> Acetyl-CoA + CO2 + NADH + H+ (R00209, EC 1.2.1.104). Catalysed by pyruvate dehydrogenase E1 component subunit alpha: pdhA2; pyruvate dehydrogenase E1 component subunit beta: pdhB3; dihydrolipoyl dehydrogenase: NGR_c12880, lpdA2 (NGR_c29920), lpdA1 (NGR_c31220), NGR_b19370; pyruvate dehydrogenase E2 component (dihydrolipoyllysine-residue acetyltransferase): NGR_c12850, pdhB1, acoC1, acoC2.
(4) Enzyme N6-(dihydrolipoyl)lysine <=> Enzyme N6-(lipoyl)lysine. Enzyme N6-(dihydrolipoyl)lysine + NAD+ <=> Enzyme N6-(lipoyl)lysine + NADH + H+ (R07618, EC 1.8.1.4). Catalysed by dihydrolipoyl dehydrogenase: NGR_c12880, lpdA2, lpdA1, NGR_b19370.

## Glycolysis (Embden-Meyerhof pathway), glucose => pyruvate (module M00001, partly present)
(1) alpha-D-Glucose => alpha-D-Glucose 6-phosphate. ATP + alpha-D-Glucose <=> ADP + alpha-D-Glucose 6-phosphate (R01786, EC 2.7.1.2). Catalysed by glucokinase: glk (NGR_c34850).
(2) alpha-D-Glucose 6-phosphate <=> D-Fructose 6-phosphate (R13199, EC 5.3.1.9). Catalysed by glucose-6-phosphate isomerase: pgi (NGR_c01170), NGR_c06460.
(3) D-Fructose 6-phosphate => D-Fructose 1,6-bisphosphate. Reaction R00756 or R05805. No gene is listed for this step.
(4) D-Fructose 1,6-bisphosphate <=> Glycerone phosphate + D-Glyceraldehyde 3-phosphate. Reaction R01068 (fbaB, cbbA2, cbbA1), as in step 7 of module M00003.
(5) Glycerone phosphate <=> D-Glyceraldehyde 3-phosphate. Reaction R01015 (NGR_c12760), as in step 6 of module M00003.
(6) D-Glyceraldehyde 3-phosphate <=> 3-Phospho-D-glyceroyl phosphate. Reaction R01061 (NGR_c28070), as in step 5 of module M00003.
(7) 3-Phospho-D-glyceroyl phosphate <=> 3-Phospho-D-glycerate. Reaction R01512 (NGR_c28090), as in step 4 of module M00003.
(8) 3-Phospho-D-glycerate <=> 2-Phospho-D-glycerate. Reaction R01518 (gpmA), as in step 3 of module M00003.
(9) 2-Phospho-D-glycerate <=> Phosphoenolpyruvate. Reaction R00658 (NGR_c12800), as in step 2 of module M00003.
(10) Phosphoenolpyruvate => Pyruvate. ATP + Pyruvate <=> ADP + Phosphoenolpyruvate (R00200, EC 2.7.1.40). Catalysed by pyruvate kinase: NGR_c28350.

## Further reactions
alpha-D-Glucose <=> beta-D-Glucose (R01602, EC 5.1.3.3). Catalysed by aldose 1-epimerase: galM (NGR_c31630).
beta-D-Glucose => beta-D-Glucose 6-phosphate. ATP + beta-D-Glucose <=> ADP + beta-D-Glucose 6-phosphate (R01600, EC 2.7.1.2). Catalysed by glucokinase: glk.
alpha-D-Glucose 6-phosphate <=> beta-D-Glucose 6-phosphate (R02739, EC 5.3.1.9). Catalysed by glucose-6-phosphate isomerase: pgi, NGR_c06460.
alpha-D-Glucose 6-phosphate <=> beta-D-Fructose 6-phosphate (R02740, EC 5.3.1.9). Catalysed by glucose-6-phosphate isomerase: pgi, NGR_c06460.
D-Fructose 6-phosphate <=> D-Fructose 1,6-bisphosphate. Diphosphate + D-Fructose 6-phosphate <=> Orthophosphate + D-Fructose 1,6-bisphosphate (R00764, EC 2.7.1.90). Catalysed by diphosphate-dependent phosphofructokinase: NGR_c21220.
Pyruvate <=> Phosphoenolpyruvate. ATP + Pyruvate + Orthophosphate <=> AMP + Phosphoenolpyruvate + Diphosphate (R00206, EC 2.7.9.1). Catalysed by pyruvate, orthophosphate dikinase: ppdK (NGR_c05620).
Acetate => Acetyl-CoA. ATP + Acetate + CoA <=> AMP + Diphosphate + Acetyl-CoA (R00235, EC 6.2.1.1). Catalysed by acetyl-CoA synthetase: ascA (NGR_c33330), NGR_c26750.
Acetaldehyde <=> Acetate. Acetaldehyde + NAD+ + H2O <=> Acetate + NADH + H+ (R00710, EC 1.2.1.3). Catalysed by aldehyde dehydrogenase (NAD+): NGR_b12880, NGR_b06430, NGR_b06360, NGR_b06980, NGR_c25410.
Acetaldehyde <=> Acetate. Acetaldehyde + NADP+ + H2O <=> Acetate + NADPH + H+ (R00711, EC 1.2.1.-). Catalysed by aldehyde dehydrogenase: NGR_c23150.
Ethanol <=> Acetaldehyde. Ethanol + NADP+ <=> Acetaldehyde + NADPH + H+ (R00746, EC 1.1.1.2). Catalysed by alcohol dehydrogenase (NADP+): adhC1 (NGR_b01180), NGR_c27350.
Ethanol <=> Acetaldehyde. Ethanol + NAD+ <=> Acetaldehyde + NADH + H+ (R00754, EC 1.1.1.1). Catalysed by alcohol dehydrogenase: NGR_c07250, NGR_c25690, NGR_c18040, NGR_b16300; S-(hydroxymethyl)glutathione dehydrogenase / alcohol dehydrogenase: adhC3 (NGR_b16470), adhC2 (NGR_b14640), adhC6 (NGR_c12280), adhC5 (NGR_c20470), adhC4 (NGR_b23560); alcohol dehydrogenase, propanol-preferring: NGR_c26770, NGR_c03790, NGR_b11340.
D-Glucose 1-phosphate <=> alpha-D-Glucose 6-phosphate (R00959, EC 5.4.2.2). Catalysed by phosphoglucomutase: NGR_c28980; phosphomannomutase / phosphoglucomutase: manB (NGR_b13930).
Ethanol <=> Acetaldehyde. Ethanol + 2 Ferricytochrome c <=> 2 Ferrocytochrome c + Acetaldehyde + 2 H+ (R05198, EC 1.1.2.8). Catalysed by alcohol dehydrogenase (cytochrome c): NGR_b03250.

## Modules complete in this genome
Glycolysis, core module involving three-carbon compounds (M00002)
Gluconeogenesis, oxaloacetate => fructose-6P (M00003)
Pyruvate oxidation, pyruvate => acetyl-CoA (M00307)
